One subsystem of 161.90 (emmamglass/PATHGENN), a genome-scale metabolic model of Treponema pallidum subsp. pallidum: 3 reactions and 3 genes.
The model file names no subsystems; reactions are grouped by the subsystem or pathway that their identifiers have in BiGG, VMH, KEGG or MetaCyc, so a group may be only a fragment of its pathway.
The model names genes by KEGG entries, such as kmi:VW41_12890. These are probably homologs, not this organism's own genes.

- TRHL + H2O <-> 2 D-Glucose in the cytosol. Alpha,Alpha-Trehalase (Vacuolar) (EC 3.2.1.28), encoded by kmi:VW41_12890.
- FRUCTOSE + ATP <-> ADP + H+ + 6-O-phosphonato-beta-D-fructofuranose in the cytosol. Hexokinase (EC 2.7.1.1, 2.7.1.4), encoded by tpa:TP_0505.
- Amylose + Glucose-1-phosphate <-> Starch + Phosphate in the cytosol. 1,4-alpha-D-Glucan:orthophosphate alpha-D-glucosyltransferase (EC 2.4.1.1), encoded by tbe:Trebr_1377.

Genes: kmi:VW41_12890, tpa:TP_0505, tbe:Trebr_1377

Subsystem: Starch and sucrose metabolism